156978.6 (emmamglass/ProbioticsAndWomensHealth): Selenocompound metabolism
Organism: Corynebacterium imitans
8 reactions and 22 genes.
The model file names no subsystems; reactions are grouped by the subsystem or pathway that their identifiers have in BiGG, VMH, KEGG or MetaCyc, so a group may be only a fragment of its pathway.
Identifiers like xau:Xaut_1400 are KEGG genes, often of other species, which seem to stand in for this genome's matching genes.

1. ATP:selenate adenylyltransferase, EC 2.7.7.4
   Selenate + ATP <-> PPi + Adenylylselenate  (cytosol)
   Genes: xau:Xaut_1400 or rpe:RPE_1761 or pht:BLM14_12880 or cii:CIMIT_10715 or alus:STSP2_00020 or pace:A6070_06090 or bbt:BBta_6984 or rpa:RPA0753 or cii:CIMIT_10720

2. Hydrogen selenide:NADP+ oxidoreductase, EC 1.8.1.-, 1.8.1.9
   Selenite + 3 NADPH + 4 H+ <-> Selenide + 3 H2O + 3 NADP  (cytosol)
   Genes: cii:CIMIT_12115 or mhad:B586_16720 or als:DJ013_09875 or msal:DSM43276_02439 or fgi:OP10G_1121 or mgi:Mflv_0987 or nad:NCTC11293_04798

3. Selenide,Water Dikinase, EC 2.7.9.3
   H2O + ATP + Selenide <-> Selenophosphate + Phosphate + AMP + H+  (cytosol)
   Genes: cii:CIMIT_04395

4. Selenocysteine synthase, EC 2.9.1.1
   L-Seryl-tRNA(Sec) + Selenophosphate <-> L-Selenocysteinyl-tRNA(Sec) + Phosphate + 2 H+  (cytosol)
   Genes: cii:CIMIT_04405

5. methaneselenol:NADP+ oxidoreductase, EC 1.8.1.9
   Methylselenic acid + 2 NADPH + 3 H+ <-> Methaneselenol + 2 H2O + 2 NADP  (cytosol)
   Genes: cii:CIMIT_12115 or mhad:B586_16720 or als:DJ013_09875 or msal:DSM43276_02439 or fgi:OP10G_1121 or mgi:Mflv_0987 or nad:NCTC11293_04798

6. O-phosphorylhomoserine phosphate-lyase (adding selenocysteine), EC 2.5.1.48
   O-Phosphorylhomoserine + Selenocysteine <-> Selenocystathionine + Phosphate  (cytosol)
   Genes: cii:CIMIT_09450

7. Selenocystathionine L-homocysteine-lyase (deaminating), EC 4.4.1.8
   H2O + Selenocystathionine <-> NH3 + Pyruvate + Selenohomocysteine  (cytosol)
   Genes: cii:CIMIT_09100

8. 5-methyltetrahydropteroyltri-L-glutamate:L-selenohomocysteine Se-methyltransferase, EC 2.1.1.13, 2.1.1.14
   Selenohomocysteine + 5-Methyltetrahydropteroyltri-L-glutamate <-> Selenomethionine + Tetrahydropteroyltri-L-glutamate  (cytosol)
   Genes: djj:COP05_03805 or cii:CIMIT_00135

Genes: xau:Xaut_1400, rpe:RPE_1761, pht:BLM14_12880, cii:CIMIT_10715, alus:STSP2_00020, pace:A6070_06090, bbt:BBta_6984, rpa:RPA0753, cii:CIMIT_10720, cii:CIMIT_12115, mhad:B586_16720, als:DJ013_09875, msal:DSM43276_02439, fgi:OP10G_1121, mgi:Mflv_0987, nad:NCTC11293_04798, djj:COP05_03805, cii:CIMIT_00135, cii:CIMIT_09450, cii:CIMIT_09100, cii:CIMIT_04395, cii:CIMIT_04405